1965612.0 (lanl/friendlyNets): biotin biosynthesis I
Organism: Collinsella sp. An268
9 reactions and 3 genes.
The model file names no subsystems; reactions are grouped by the subsystem or pathway that their identifiers have in BiGG, VMH, KEGG or MetaCyc, so a group may be only a fragment of its pathway.

1. rxn41452_c0, EC 2.1.1.197
   S-Adenosyl-L-methionine + Malonyl-acyl-carrierprotein- → S-Adenosyl-homocysteine + Malonyl-acp-methyl-ester  (cytosol)

2. 3-oxo-glutaryl-[acp] methyl ester synthase (rxn47768_c0)
   Malonyl-acp-methyl-ester + Malonyl-acyl-carrierprotein- ⇌ CO2 + ACP + 3-Ketoglutaryl-ACP-methyl-ester  (cytosol)
   Genes: WP_206383489.1

3. 3-oxo-glutaryl-[acp] methyl ester reductase (rxn21857_c0), EC 1.1.1.100
   3-Ketoglutaryl-ACP-methyl-ester + NADPH + H+ ⇌ 3-Hydroxyglutaryl-ACP-methyl-ester + NADP  (cytosol)
   Genes: WP_087204187.1

4. RXN-11477 (rxn21858_c0), EC 4.2.1.59
   3-Hydroxyglutaryl-ACP-methyl-ester → Enoylglutaryl-ACP-methyl-esters + H2O  (cytosol)
   Genes: WP_087204186.1

5. RXN-11478 (rxn21859_c0), EC 1.3.1.10
   NADPH + H+ + Enoylglutaryl-ACP-methyl-esters → Glutaryl-ACP-methyl-esters + NADP  (cytosol)

6. RXN-11479 (rxn21860_c0), EC 2.3.1.41
   Malonyl-acyl-carrierprotein- + Glutaryl-ACP-methyl-esters → CO2 + ACP + 3-Ketopimeloyl-ACP-methyl-esters  (cytosol)

7. 3-oxo-pimeloyl-[acp] methyl ester reductase (rxn21861_c0), EC 1.1.1.100
   3-Ketopimeloyl-ACP-methyl-esters + NADPH + H+ ⇌ NADP + 3-hydroxypimeloyl-ACP-methyl-esters  (cytosol)
   Genes: WP_087204187.1

8. RXN-11481 (rxn21862_c0), EC 4.2.1.59
   3-hydroxypimeloyl-ACP-methyl-esters → Enoylpimeloyl-ACP-methyl-esters + H2O  (cytosol)
   Genes: WP_087204186.1

9. RXN-11482 (rxn21863_c0), EC 1.3.1.10
   NADPH + H+ + Enoylpimeloyl-ACP-methyl-esters → NADP + O-[S-(6-methoxycarbonylhexanoyl)pantetheine-4'-phosphoryl]-L-serine(1-) residue  (cytosol)